3-hydroxypropanoate/4-hydroxybutanate cycle in an organism or community that the file does not name
Subsystem of filtered-Reactions.tbl (DriesClose/Validation-PaRMMoSaHN), a genome-scale metabolic model of an organism or community that the file does not name. It holds 6 reactions and 7 genes.

1. Acetyl-CoA:acetyl-CoA C-acetyltransferase (rxn00178_c0), EC 2.3.1.16, 2.3.1.9
   2 Acetyl-CoA <=> CoA + Acetoacetyl-CoA  (cytosol)
   Genes: MAHDIM_08525 or MAHDIM_10125

2. butanoyl-CoA:acetyl-CoA C-butanoyltransferase (rxn00874_c0), EC 2.3.1.9, 2.3.1.16
   Acetyl-CoA + Butyryl-CoA <=> CoA + 3-Oxohexanoyl-CoA  (cytosol)
   Genes: MAHDIM_08525 or MAHDIM_10125

3. Acetyl-CoA carbon-dioxide ligase (rxn05321_c0), EC 2.1.3.15
   Acetyl-CoA + carboxybiotin => Malonyl-CoA + BIOT  (cytosol)
   Genes: MAHDIM_04645 and MAHDIM_04650

4. succinate-semialdehyde:NADP+ oxidoreductase (CoA-acylating) (rxn16140_c0), EC 1.2.1.76
   H+ + NADPH + Succinyl-CoA <=> NADP + CoA + 4-Oxobutanoate  (cytosol)
   Genes: MAHDIM_12250

5. biotin-carboxyl-carrier-protein:carbon-dioxide ligase (ADP-forming) (rxn06672_c0), EC 6.3.4.14
   ATP + H2CO3 + Holo-[carboxylase] => Phosphate + H+ + ADP + Carboxybiotin-carboxyl-carrier protein  (cytosol)
   Genes: MAHDIM_03765 or MAHDIM_04640

6. Acetyl-CoA:carbon-dioxide ligase (ADP-forming) (rxn06673_c0), EC 2.1.3.15
   Acetyl-CoA + Carboxybiotin-carboxyl-carrier protein => Malonyl-CoA + Holo-[carboxylase]  (cytosol)
   Genes: MAHDIM_04645 and MAHDIM_04650